One subsystem of SRR9220790.asm1 (Gibbons-Lab/2021_microbiome_course_data), a genome-scale metabolic model of an organism or community that the file does not name: 7 reactions and 2 genes.
The model file names no subsystems; reactions are grouped by the subsystem or pathway that their identifiers have in BiGG, VMH, KEGG or MetaCyc, so a group may be only a fragment of its pathway.

reaction | equation | compartment | EC | gene rule | PMID
Levulinate CoA ligase | 4 Oxopentanoate + ATP + CoA → 4 Oxopentanoyl CoA + AMP + Diphosphate | cytosol | - | k141_104_7 | -
4 Oxopentanoyl CoA 4 dehydrogenase (NAD) | 4 Oxopentanoyl CoA + H+ + NADH → 4 Hydroxypentanoyl CoA + NAD+ | cytosol | - | k141_49_22 | -
4 Hydroxypentanoyl CoA kinase | 4 Hydroxypentanoyl CoA + ATP → 4 Phosphooxypentanoyl CoA + ADP + H+ | cytosol | - | - | -
4 (Phosphooxy pentanoyl CoA mutase | 4 Phosphooxypentanoyl CoA → 3 Pentenoyl CoA + Phosphate | cytosol | - | - | -
4 (Phosphooxy pentanoyl CoA mutase | 3 Pentenoyl CoA ⇌ 2 Pentenoyl CoA | cytosol | - | - | -
4 (Phosphooxy pentanoyl CoA mutase | 2 Pentenoyl CoA + H2O → 3-Hydroxypentoyl-CoA | cytosol | - | - | -
4 Oxopentanoyl CoA 4 dehydrogenase (NADP) | 4 Oxopentanoyl CoA + H+ + NADPH → 4 Hydroxypentanoyl CoA + NADP+ | cytosol | - | k141_49_22 | -

Subsystem: Alternate Carbon, Levulinate Metabolism